A KEGG organism pathway
Organism: Rhodococcus erythropolis PR4 (Prokaryotes > Bacteria > Actinomycetota > Rhodococcus)
Derived from the reference map by orthology, which does not show that the pathway is active here.

[Reactions]
  1-Hydroxymethylnaphthalene => 1-Naphthaldehyde. 1-Hydroxymethylnaphthalene + NAD+ <=> 1-Naphthaldehyde + NADH + H+ (R06917, EC 1.1.1.1). Catalysed by S-(hydroxymethyl)glutathione dehydrogenase / alcohol dehydrogenase: RER_36780; alcohol dehydrogenase, propanol-preferring: adh (RER_23910), RER_34240, RER_56820.
  (2-Naphthyl)methanol => 2-Naphthaldehyde. (2-Naphthyl)methanol + NAD+ <=> 2-Naphthaldehyde + NADH + H+ (R06927, EC 1.1.1.1). Catalysed by S-(hydroxymethyl)glutathione dehydrogenase / alcohol dehydrogenase: RER_36780; alcohol dehydrogenase, propanol-preferring: adh, RER_34240, RER_56820.

This pathway is Naphthalene degradation - Rhodococcus erythropolis PR4.
KEGG pathway rer00626
Class: Metabolism > Xenobiotics biodegradation and metabolism
